One subsystem of Metapenta model (FLAGlab/MetaPeNTACore), a genome-scale metabolic model of an organism or community that the file does not name: 4 reactions.
The model file names no subsystems; reactions are grouped by the subsystem or pathway that their identifiers have in BiGG, VMH, KEGG or MetaCyc, so a group may be only a fragment of its pathway.

1. R05966
   H2O; + Forssman antigen; <-> N-Acetyl-D-galactosamine; + Globoside;

2. R05963_c
   H2O; + Globoside; <-> N-Acetyl-D-galactosamine; + Globotriaosylceramide;

3. R05960
   UDP-D-galactose; + Lactosylceramide; <-> UDP; + Globotriaosylceramide;

4. R05961
   H2O; + Globotriaosylceramide; <-> D-Galactose; + Lactosylceramide;

Subsystem: Glycosphingolipid biosynthesis - globo series